Model Exported from COBRA Toolbox (emilpaulitz/PCM): Ubiquinone and other terpenoid-quinone biosynthesis
Organism: an organism or community that the file does not name
25 reactions and 8 genes.

1. phytyl-diphosphate:homogentisate phytyltransferase (decarboxylating) (R07500)
   Homogentisate + [PR010401] Phytyl_diphosphate → Diphosphate, Pyrophosphate + 2-Methyl-6-phytylquinol + CO2, carbon dioxide  (chloroplast)
   Genes: ATYo_0_2G18730
   Note: Imported from aragem model, gpr from Uniprot

2. S-adenosyl-L-methionine:2-methyl-6-phytyl-1,4-benzoquinol C3-methyltransferase (R07501)
   2-Methyl-6-phytylquinol + S-Adenosylmethionine → H+, proton + 2,3-Dimethyl-5-phytylquinol + Adenosylhomocysteine  (chloroplast)
   Genes: ATYo_0_3G57930

3. chorismate hydroxymutase (R01717_EXP_1)
   2 H+, proton + Chorismate → Isochorismate  (chloroplast)
   Genes: ATYo_0_1G27780

4. chorismate hydroxymutase (reversible) (R01717_REV_EXP_1)
   Isochorismate → 2 H+, proton + Chorismate  (chloroplast)
   Genes: ATYo_0_1G27780

5. chorismate hydroxymutase (R01717_EXP_2)
   2 H+, proton + Chorismate → Isochorismate  (chloroplast)
   Genes: ATYo_0_1G67110

6. chorismate hydroxymutase (reversible) (R01717_REV_EXP_2)
   Isochorismate → 2 H+, proton + Chorismate  (chloroplast)
   Genes: ATYo_0_1G67110

7. O-succinylbenzoate:CoA ligase (AMP-forming) (R04030)
   Adenosine 5-triphosphate + 3 H+, proton + 2-Succinylbenzoate + Coenzyme A → Adenosine 5-monophosphate + Diphosphate, Pyrophosphate + 2-Succinylbenzoyl-CoA  (chloroplast)
   Note: Imported from aragem model, gpr from Uniprot

8. 4-(2-carboxyphenyl)-4-oxobutanoyl-CoA dehydratase (cyclizing) (R07263)
   2-Succinylbenzoyl-CoA → H2O, water + 1,4-Dihydroxy-2-naphthoyl-CoA  (chloroplast)
   Note: Evidence and GPR from Uniprot or BRENDA

9. S-adenosyl-L-methionine:2-phytyl-1,4-naphthoquinol C-methyltransferase (reversible) (R04994_REV)
   H+, proton + Phylloquinol + Adenosylhomocysteine → Demethylphylloquinol + S-Adenosylmethionine  (chloroplast)
   Genes: ATYo_0_1G31930

10. S-adenosyl-L-methionine:2-phytyl-1,4-naphthoquinol C-methyltransferase (R04994)
   Demethylphylloquinol + S-Adenosylmethionine → H+, proton + Phylloquinol + Adenosylhomocysteine  (chloroplast)
   Genes: ATYo_0_1G31930

11. S-adenosyl-L-methionine:2-methyl-6-phytyl-1,4-benzoquinol C3-methyltransferase (reversible) (R07501_REV)
   H+, proton + 2,3-Dimethyl-5-phytylquinol + Adenosylhomocysteine → 2-Methyl-6-phytylquinol + S-Adenosylmethionine  (chloroplast)
   Genes: ATYo_0_3G57930

12. delta-tocopherol lyase (decyclizing) (R07503)
   2-Methyl-6-phytylquinol → delta-Tocopherol  (chloroplast)
   Genes: ATYo_0_4G40180

13. delta-tocopherol lyase (decyclizing) (reversible) (R07503_REV)
   delta-Tocopherol → 2-Methyl-6-phytylquinol  (chloroplast)
   Genes: ATYo_0_4G40180

14. S-adenosyl-L-methionine:delta-tocopherol 5-O-methyltransferase (R07504)
   delta-Tocopherol + S-Adenosylmethionine → H+, proton + beta-Tocopherol + Adenosylhomocysteine  (chloroplast)
   Genes: ATYo_0_1G57970
   Note: Imported from aragem model, gpr from Uniprot

15. 2-succinyl-5-enolpyruvyl-6-hydroxy-3-cyclohexene-1-carboxylate synthase (R08165)
   alpha-Ketoglutarate, 2-Oxoglutarate + 2 H+, proton + Isochorismate → 2-Succinyl-5-enolpyruvyl-6-hydroxy-3-cyclohexene-1-carboxylate + CO2, carbon dioxide  (chloroplast)
   Note: Imported from aragem model, gpr from Uniprot

16. 2-succinyl-6-hydroxy-2,4-cyclohexadiene-1-carboxylate synthase (R08166)
   2-Succinyl-5-enolpyruvyl-6-hydroxy-3-cyclohexene-1-carboxylate → Pyruvate + H+, proton + (1R,6R)-6-Hydroxy-2-succinylcyclohexa-2,4-diene-1-carboxylate  (chloroplast)
   Note: Imported from aragem model, gpr from Uniprot

17. S-adenosyl-L-methionine:6-geranylgeranyl-2-methylbenzene-1,4-diol C3-methyltransferase (reversible) (R10710_REV)
   H+, proton + 6-Geranylgeranyl-2,3-dimethylbenzene-1,4-diol + Adenosylhomocysteine → 6-Geranylgeranyl-2-methylbenzene-1,4-diol + S-Adenosylmethionine  (chloroplast)
   Genes: ATYo_0_3G57930

18. S-adenosyl-L-methionine:6-geranylgeranyl-2-methylbenzene-1,4-diol C3-methyltransferase (R10710)
   6-Geranylgeranyl-2-methylbenzene-1,4-diol + S-Adenosylmethionine → H+, proton + 6-Geranylgeranyl-2,3-dimethylbenzene-1,4-diol + Adenosylhomocysteine  (chloroplast)
   Genes: ATYo_0_3G57930

19. NADPH:demethylphylloquinone oxidoreductase (R11061)
   Nicotinamide adenine dinucleotide phosphate - reduced + H+, proton + 2-Phytyl-1,4-naphthoquinone → Nicotinamide adenine dinucleotide phosphate + Demethylphylloquinol  (chloroplast)
   Genes: ATYo_0_5G17380

20. NADPH:demethylphylloquinone oxidoreductase (reversible) (R11061_REV)
   Nicotinamide adenine dinucleotide phosphate + Demethylphylloquinol → Nicotinamide adenine dinucleotide phosphate - reduced + H+, proton + 2-Phytyl-1,4-naphthoquinone  (chloroplast)
   Genes: ATYo_0_5G17380

21. S-adenosyl-L-methionine:gamma-tocopherol 5-O-methyltransferase (R07236)
   gamma-Tocopherol + S-Adenosylmethionine → H+, proton + alpha-Tocopherol + Adenosylhomocysteine  (chloroplast)
   Genes: ATYo_0_1G57970
   Note: Imported from aragem model, gpr from Uniprot

22. (1R,6R)-6-hydroxy-2-succinylcyclohexa-2,4-diene-1-carboxylate hydrolyase (2-succinylbenzoate-forming) (R04031)
   (1R,6R)-6-Hydroxy-2-succinylcyclohexa-2,4-diene-1-carboxylate → H2O, water + 2-Succinylbenzoate  (chloroplast)
   Note: Imported from aragem model, gpr from Uniprot

23. gamma-tocopherol lyase (decyclizing) (R07502)
   2,3-Dimethyl-5-phytylquinol → gamma-Tocopherol  (chloroplast)
   Genes: ATYo_0_4G40180

24. gamma-tocopherol lyase (decyclizing) (reversible) (R07502_REV)
   gamma-Tocopherol → 2,3-Dimethyl-5-phytylquinol  (chloroplast)
   Genes: ATYo_0_4G40180

25. phytyl-diphosphate:2-carboxy-1,4-naphthoquinone phytyltransferase (R12255)
   [PR010401] Phytyl_diphosphate + 2-Carboxy-1,4-naphthoquinone → Diphosphate, Pyrophosphate + 2-Phytyl-1,4-naphthoquinone + CO2, carbon dioxide  (chloroplast)
   Note: Evidence and GPR from Uniprot or BRENDA

Genes: ATYo_0_1G27780, ATYo_0_1G67110, ATYo_0_1G31930, ATYo_0_1G57970, ATYo_0_2G18730, ATYo_0_3G57930, ATYo_0_4G40180, ATYo_0_5G17380